Cardiolipin Biosynthesis CL(i-12:0/21:0/25:0/25:0) (SMP0339060)

Organism: Mus musculus
Category: Metabolite Pathway / Metabolic

Reactions among these elements:
1. Dihydroxyacetone phosphate + NADH => Glycerol 3-phosphate + NAD; enzyme: Glycerol-3-phosphate dehydrogenase [NAD(+)], cytoplasmic (Gpd1)
2. Isododecanoyl-CoA + Glycerol 3-phosphate => Coenzyme A + LysoPA(i-12:0/0:0); enzyme: Glycerol-3-phosphate acyltransferase

Proteins:
Glycerol-3-phosphate dehydrogenase [NAD(+)], cytoplasmic (Gpd1, P13707); Glycerol-3-phosphate dehydrogenase [NAD(+)], cytoplasmic (Gpd1, Q5DTS5); 1-Acyl-sn-glycerol-3-phosphate acyltransferase epsilon (Agpat5, Q9D1E8); 1-acyl-sn-glycerol-3-phosphate acyltransferase epsilon (Agpat5, Q8CGN6); Phosphatidate cytidylyltransferase 2 (Cds2, Q99L43); Phosphatidate cytidylyltransferase 2 (Cds2, Q6NSU1); CDP-diacylglycerol--glycerol-3-phosphate 3-phosphatidyltransferase, mitochondrial (Pgs1, Q8BHF7); CDP-diacylglycerol--glycerol-3-phosphate 3-phosphatidyltransferase, mitochondrial (Pgs1, Q8R4R7); Phosphatidylglycerophosphatase and protein-tyrosine phosphatase 1 (Ptpmt1, Q66GT5); Phosphatidylglycerophosphatase and protein-tyrosine phosphatase 1 (Ptpmt1, Q9D622); Glycerol-3-phosphate acyltransferase; Cardiolipin synthase

Genes in the diagram:
Gpam, Crls1

Metabolites:
CDP-DG(25:0/25:0); Coenzyme A; Cytidine monophosphate; Cytidine triphosphate; Dihydroxyacetone phosphate; Glycerol 3-phosphate; Heneicosanoyl-CoA; Hydrogen Ion; Isododecanoyl-CoA; LysoPA(i-12:0/0:0); NAD; NADH; PG(16:0/16:0); Phosphate; Pyrophosphate; Water

Description:
Cardiolipin (CL) is an important component of the inner mitochondrial membrane where it constitutes about 20% of the total lipid composition. It is essential for the optimal function of numerous enzymes that are involved in mitochondrial energy metabolism (Wikipedia). Cardiolipin biosynthesis occurs mainly in the mitochondria, but there also exists an alternative synthesis route for CDP-diacylglycerol that takes place in the endoplasmic reticulum. This second route may supplement this pathway. All membrane-localized enzymes are coloured dark green in the image. First, dihydroxyacetone phosphate (or glycerone phosphate) from glycolysis is used by the cytosolic enzyme glycerol-3-phosphate dehydrogenase [NAD(+)] to synthesize sn-glycerol 3-phosphate. Second, the mitochondrial outer membrane enzyme glycerol-3-phosphate acyltransferase esterifies an acyl-group to the sn-1 position of sn-glycerol 3-phosphate to form 1-acyl-sn-glycerol 3-phosphate (lysophosphatidic acid or LPA). Third, the enzyme 1-acyl-sn-glycerol-3-phosphate acyltransferase converts LPA into phosphatidic acid (PA or 1,2-diacyl-sn-glycerol 3-phosphate) by esterifying an acyl-group to the sn-2 position of the glycerol backbone. PA is then transferred to the inner mitochondrial membrane to continue cardiolipin synthesis. Fourth, magnesium-dependent phosphatidate cytidylyltransferase catalyzes the conversion of PA into CDP-diacylglycerol. Fifth, CDP-diacylglycerol--glycerol-3-phosphate 3-phosphatidyltransferase synthesizes phosphatidylglycerophosphate (PGP). Sixth, phosphatidylglycerophosphatase and protein-tyrosine phosphatase dephosphorylates PGP to form phosphatidylglycerol (PG). Last, cardiolipin synthase catalyzes the synthesis of cardiolipin by transferring a phosphatidyl group from a second CDP-diacylglycerol to PG. It requires a divalent metal cation cofactor.

References:
PMID 3027100, PMID 3755721, PMID 3015943, PMID 1721057, PMID 16682971, PMID 16141072